Cardiolipin Biosynthesis CL(14:0/i-16:0/i-21:0/i-24:0) (SMP0203799)

Organism: Homo sapiens
Category: Metabolite Pathway / Metabolic

Description:
Cardiolipin (CL) is an important component of the inner mitochondrial membrane where it constitutes about 20% of the total lipid composition. It is essential for the optimal function of numerous enzymes that are involved in mitochondrial energy metabolism (Wikipedia). Cardiolipin biosynthesis occurs mainly in the mitochondria, but there also exists an alternative synthesis route for CDP-diacylglycerol that takes place in the endoplasmic reticulum. This second route may supplement this pathway. All membrane-localized enzymes are coloured dark green in the image. First, dihydroxyacetone phosphate (or glycerone phosphate) from glycolysis is used by the cytosolic enzyme glycerol-3-phosphate dehydrogenase [NAD(+)] to synthesize sn-glycerol 3-phosphate. Second, the mitochondrial outer membrane enzyme glycerol-3-phosphate acyltransferase esterifies an acyl-group to the sn-1 position of sn-glycerol 3-phosphate to form 1-acyl-sn-glycerol 3-phosphate (lysophosphatidic acid or LPA). Third, the enzyme 1-acyl-sn-glycerol-3-phosphate acyltransferase converts LPA into phosphatidic acid (PA or 1,2-diacyl-sn-glycerol 3-phosphate) by esterifying an acyl-group to the sn-2 position of the glycerol backbone. PA is then transferred to the inner mitochondrial membrane to continue cardiolipin synthesis. Fourth, magnesium-dependent phosphatidate cytidylyltransferase catalyzes the conversion of PA into CDP-diacylglycerol. Fifth, CDP-diacylglycerol--glycerol-3-phosphate 3-phosphatidyltransferase synthesizes phosphatidylglycerophosphate (PGP). Sixth, phosphatidylglycerophosphatase and protein-tyrosine phosphatase dephosphorylates PGP to form phosphatidylglycerol (PG). Last, cardiolipin synthase catalyzes the synthesis of cardiolipin by transferring a phosphatidyl group from a second CDP-diacylglycerol to PG. It requires a divalent metal cation cofactor.

Proteins:
Glycerol-3-phosphate dehydrogenase [NAD(+)], cytoplasmic (GPD1, P21695); 1-Acyl-sn-glycerol-3-phosphate acyltransferase epsilon (AGPAT5, Q9NUQ2); Phosphatidate cytidylyltransferase 2 (CDS2, O95674); CDP-diacylglycerol--glycerol-3-phosphate 3-phosphatidyltransferase, mitochondrial (PGS1, Q32NB8); Phosphatidylglycerophosphatase and protein-tyrosine phosphatase 1 (PTPMT1, Q8WUK0); Cardiolipin synthase (CRLS1, Q9UJA2); Glycerol-3-phosphate acyltransferase

Genes in the diagram:
GPAM

Metabolites:
CDP-DG(i-21:0/i-24:0); Coenzyme A; Cytidine monophosphate; Cytidine triphosphate; Dihydroxyacetone phosphate; Glycerol 3-phosphate; Hydrogen Ion; Isohexadecanoyl-CoA; LysoPA(14:0/0:0); NAD; NADH; PG(16:0/16:0); Phosphate; Pyrophosphate; Tetradecanoyl-CoA ; Water

Reactions among these elements:
1. Dihydroxyacetone phosphate + NADH => Glycerol 3-phosphate + NAD; enzyme: Glycerol-3-phosphate dehydrogenase [NAD(+)], cytoplasmic (GPD1)
2. Tetradecanoyl-CoA  + Glycerol 3-phosphate => Coenzyme A + LysoPA(14:0/0:0); enzyme: Glycerol-3-phosphate acyltransferase (GPAM), glycerol-3-phosphate acyltransferase

References:
PMID 16678169, PMID 21173190, PMID 22409430, PMID 16460752, PMID 24549054, PMID 7772607, PMID 14702039, PMID 17974005